A KEGG organism pathway
Organism: Atrimonas thermophila (Prokaryotes > Bacteria > Atribacterota > Atrimonas)
Derived from the reference map by orthology, which does not show that the pathway is active here.

Reaction sequence 1:
Step 1: Pyruvate => (S)-2-Acetolactate. (S)-2-Acetolactate + CO2 <=> 2 Pyruvate (R00226, EC 2.2.1.6). Catalysed by acetolactate synthase I/II/III large subunit: ilvB (M15_01130); acetolactate synthase I/III small subunit: ilvN (M15_01120).
Step 2: (S)-2-Acetolactate <=> 3-Hydroxy-3-methyl-2-oxobutanoic acid (R05071, EC 1.1.1.86). Catalysed by ketol-acid reductoisomerase: ilvC (M15_01110).
Step 3: 3-Hydroxy-3-methyl-2-oxobutanoic acid => (R)-2,3-Dihydroxy-3-methylbutanoate. (R)-2,3-Dihydroxy-3-methylbutanoate + NADP+ <=> 3-Hydroxy-3-methyl-2-oxobutanoic acid + NADPH + H+ (R04440, EC 1.1.1.86). Catalysed by ketol-acid reductoisomerase: ilvC.
  Alternative to steps 2-3: (S)-2-Acetolactate => (R)-2,3-Dihydroxy-3-methylbutanoate. (R)-2,3-Dihydroxy-3-methylbutanoate + NADP+ <=> (S)-2-Acetolactate + NADPH + H+ (R04439, EC 1.1.1.86). Catalysed by ketol-acid reductoisomerase: ilvC.
Step 4: (R)-2,3-Dihydroxy-3-methylbutanoate => 3-Methyl-2-oxobutanoic acid. (R)-2,3-Dihydroxy-3-methylbutanoate <=> 3-Methyl-2-oxobutanoic acid + H2O (R04441, EC 4.2.1.9). Catalysed by dihydroxy-acid dehydratase: ilvD (M15_01140).
Step 5: 3-Methyl-2-oxobutanoic acid <=> L-Valine. L-Valine + 2-Oxoglutarate <=> 3-Methyl-2-oxobutanoic acid + L-Glutamate (R01214, EC 2.6.1.42). Catalysed by branched-chain amino acid aminotransferase: ilvE (M15_03560).
Step 6: New starting compound: 2-Oxobutanoate => (S)-2-Aceto-2-hydroxybutanoate. Pyruvate + 2-Oxobutanoate <=> (S)-2-Aceto-2-hydroxybutanoate + CO2 (R08648, EC 2.2.1.6). Catalysed by acetolactate synthase I/II/III large subunit: ilvB; acetolactate synthase I/III small subunit: ilvN.
Step 7: (S)-2-Aceto-2-hydroxybutanoate <=> (R)-3-Hydroxy-3-methyl-2-oxopentanoate (R05069, EC 1.1.1.86). Catalysed by ketol-acid reductoisomerase: ilvC.
Step 8: (R)-3-Hydroxy-3-methyl-2-oxopentanoate => (R)-2,3-Dihydroxy-3-methylpentanoate. (R)-2,3-Dihydroxy-3-methylpentanoate + NADP+ <=> (R)-3-Hydroxy-3-methyl-2-oxopentanoate + NADPH + H+ (R05068, EC 1.1.1.86). Catalysed by ketol-acid reductoisomerase: ilvC.
Step 9: (R)-2,3-Dihydroxy-3-methylpentanoate => (S)-3-Methyl-2-oxopentanoic acid. (R)-2,3-Dihydroxy-3-methylpentanoate <=> (S)-3-Methyl-2-oxopentanoic acid + H2O (R05070, EC 4.2.1.9). Catalysed by dihydroxy-acid dehydratase: ilvD.
Step 10: (S)-3-Methyl-2-oxopentanoic acid <=> L-Isoleucine. L-Isoleucine + 2-Oxoglutarate <=> (S)-3-Methyl-2-oxopentanoic acid + L-Glutamate (R02199, EC 2.6.1.42). Catalysed by branched-chain amino acid aminotransferase: ilvE.

Reaction sequence 2:
Step 1: L-Aspartate => 4-Phospho-L-aspartate. ATP + L-Aspartate <=> ADP + 4-Phospho-L-aspartate (R00480, EC 2.7.2.4). Catalysed by aspartate kinase: M15_09030, dapG (M15_11940).
Step 2: 4-Phospho-L-aspartate => L-Aspartate 4-semialdehyde. L-Aspartate 4-semialdehyde + Orthophosphate + NADP+ <=> 4-Phospho-L-aspartate + NADPH + H+ (R02291, EC 1.2.1.11). Catalysed by aspartate-semialdehyde dehydrogenase: M15_09020.
Step 3: L-Aspartate 4-semialdehyde => (2S,4S)-4-Hydroxy-2,3,4,5-tetrahydrodipicolinate. L-Aspartate 4-semialdehyde + Pyruvate <=> (2S,4S)-4-Hydroxy-2,3,4,5-tetrahydrodipicolinate + H2O (R10147, EC 4.3.3.7). Catalysed by 4-hydroxy-tetrahydrodipicolinate synthase: dapA_1 (M15_05700), hpaI (M15_06540), dapA_2 (M15_11930), M15_13000, M15_13150.
Step 4: (2S,4S)-4-Hydroxy-2,3,4,5-tetrahydrodipicolinate => 2,3,4,5-Tetrahydrodipicolinate. 2,3,4,5-Tetrahydrodipicolinate + NAD+ + H2O <=> (2S,4S)-4-Hydroxy-2,3,4,5-tetrahydrodipicolinate + NADH + H+ (R04198, EC 1.17.1.8). Catalysed by 4-hydroxy-tetrahydrodipicolinate reductase: dapB (M15_11970). Alternatively: 2,3,4,5-Tetrahydrodipicolinate + NADP+ + H2O <=> (2S,4S)-4-Hydroxy-2,3,4,5-tetrahydrodipicolinate + NADPH + H+ (R04199, EC 1.17.1.8). Catalysed by 4-hydroxy-tetrahydrodipicolinate reductase: dapB.
Step 5: 2,3,4,5-Tetrahydrodipicolinate => LL-2,6-Diaminoheptanedioate. LL-2,6-Diaminoheptanedioate + 2-Oxoglutarate <=> 2,3,4,5-Tetrahydrodipicolinate + L-Glutamate + H2O (R07613, EC 2.6.1.83). Catalysed by LL-diaminopimelate aminotransferase: M15_11950.
Step 6: LL-2,6-Diaminoheptanedioate <=> meso-2,6-Diaminoheptanedioate (R02735, EC 5.1.1.7). Catalysed by diaminopimelate epimerase: dapF (M15_11960).
Step 7: meso-2,6-Diaminoheptanedioate => L-Lysine. meso-2,6-Diaminoheptanedioate <=> L-Lysine + CO2 (R00451, EC 4.1.1.20). Catalysed by diaminopimelate decarboxylase: lysA (M15_11980).

Reaction sequence 3:
Step 1: 5-Phospho-alpha-D-ribose 1-diphosphate => 1-(5-Phospho-D-ribosyl)-ATP. 1-(5-Phospho-D-ribosyl)-ATP + Diphosphate <=> ATP + 5-Phospho-alpha-D-ribose 1-diphosphate (R01071, EC 2.4.2.17). Catalysed by ATP phosphoribosyltransferase: hisG (M15_21680); ATP phosphoribosyltransferase regulatory subunit: hisZ (M15_21690).
Step 2: 1-(5-Phospho-D-ribosyl)-ATP => Phosphoribosyl-AMP. 1-(5-Phospho-D-ribosyl)-ATP + H2O <=> Phosphoribosyl-AMP + Diphosphate (R04035, EC 3.6.1.31). Catalysed by phosphoribosyl-AMP cyclohydrolase / phosphoribosyl-ATP pyrophosphohydrolase: hisIE (M15_13350).
Step 3: Phosphoribosyl-AMP => 5-(5-Phospho-D-ribosylaminoformimino)-1-(5-phosphoribosyl)-imidazole-4-carboxamide. Phosphoribosyl-AMP + H2O <=> 5-(5-Phospho-D-ribosylaminoformimino)-1-(5-phosphoribosyl)-imidazole-4-carboxamide (R04037, EC 3.5.4.19). Catalysed by phosphoribosyl-AMP cyclohydrolase / phosphoribosyl-ATP pyrophosphohydrolase: hisIE.
Step 4: 5-(5-Phospho-D-ribosylaminoformimino)-1-(5-phosphoribosyl)-imidazole-4-carboxamide <=> N-(5'-Phospho-D-1'-ribulosylformimino)-5-amino-1-(5''-phospho-D-ribosyl)-4-imidazolecarboxamide (R04640, EC 5.3.1.16). Catalysed by phosphoribosylformimino-5-aminoimidazole carboxamide ribotide isomerase: hisA (M15_13330).
Step 5: N-(5'-Phospho-D-1'-ribulosylformimino)-5-amino-1-(5''-phospho-D-ribosyl)-4-imidazolecarboxamide => D-erythro-1-(Imidazol-4-yl)glycerol 3-phosphate. N-(5'-Phospho-D-1'-ribulosylformimino)-5-amino-1-(5''-phospho-D-ribosyl)-4-imidazolecarboxamide + L-Glutamine <=> D-erythro-1-(Imidazol-4-yl)glycerol 3-phosphate + 1-(5'-Phosphoribosyl)-5-amino-4-imidazolecarboxamide + L-Glutamate (R04558, EC 4.3.2.10). Catalysed by imidazole glycerol-phosphate synthase subunit HisF: hisF (M15_13340); imidazole glycerol-phosphate synthase subunit HisH: hisH (M15_13320).
Step 6: D-erythro-1-(Imidazol-4-yl)glycerol 3-phosphate => 3-(Imidazol-4-yl)-2-oxopropyl phosphate. D-erythro-1-(Imidazol-4-yl)glycerol 3-phosphate <=> 3-(Imidazol-4-yl)-2-oxopropyl phosphate + H2O (R03457, EC 4.2.1.19). Catalysed by imidazoleglycerol-phosphate dehydratase: hisB (M15_13310).
Step 7: 3-(Imidazol-4-yl)-2-oxopropyl phosphate => L-Histidinol phosphate. L-Histidinol phosphate + 2-Oxoglutarate <=> 3-(Imidazol-4-yl)-2-oxopropyl phosphate + L-Glutamate (R03243, EC 2.6.1.9). Catalysed by histidinol-phosphate aminotransferase: hisC (M15_09080).
Step 8: L-Histidinol phosphate => L-Histidinol. L-Histidinol phosphate + H2O <=> L-Histidinol + Orthophosphate (R03013, EC 3.1.3.15). Catalysed by histidinol-phosphatase (PHP family): M15_17610.
Step 9: L-Histidinol => L-Histidinal. L-Histidinol + NAD+ <=> L-Histidinal + NADH + H+ (R03012, EC 1.1.1.23). Catalysed by histidinol dehydrogenase: hisD (M15_21670).
Step 10: L-Histidinal => L-Histidine. L-Histidinal + H2O + NAD+ <=> L-Histidine + NADH + H+ (R01163, EC 1.1.1.23). Catalysed by histidinol dehydrogenase: hisD.

Reaction sequence 4:
Step 1: Phosphoenolpyruvate + D-Erythrose 4-phosphate => 2-Dehydro-3-deoxy-D-arabino-heptonate 7-phosphate. Phosphoenolpyruvate + D-Erythrose 4-phosphate + H2O <=> 2-Dehydro-3-deoxy-D-arabino-heptonate 7-phosphate + Orthophosphate (R01826, EC 2.5.1.54). Catalysed by 3-deoxy-7-phosphoheptulonate synthase: aroF (M15_14810), M15_16460.
Step 2: 2-Dehydro-3-deoxy-D-arabino-heptonate 7-phosphate => 3-Dehydroquinate. 2-Dehydro-3-deoxy-D-arabino-heptonate 7-phosphate <=> 3-Dehydroquinate + Orthophosphate (R03083, EC 4.2.3.4). Catalysed by 3-dehydroquinate synthase: aroB (M15_07010).
Step 3: 3-Dehydroquinate => 3-Dehydroshikimate. 3-Dehydroquinate <=> 3-Dehydroshikimate + H2O (R03084, EC 4.2.1.10). Catalysed by 3-dehydroquinate dehydratase II: aroQ (M15_07020).
Step 4: 3-Dehydroshikimate => Shikimate. Shikimate + NADP+ <=> 3-Dehydroshikimate + NADPH + H+ (R02413, EC 1.1.1.25). Catalysed by shikimate dehydrogenase: M15_06850.
Step 5: Shikimate => Shikimate 3-phosphate. ATP + Shikimate <=> ADP + Shikimate 3-phosphate (R02412, EC 2.7.1.71). Catalysed by shikimate kinase: M15_07000.
Step 6: Shikimate 3-phosphate => 5-O-(1-Carboxyvinyl)-3-phosphoshikimate. Phosphoenolpyruvate + Shikimate 3-phosphate <=> Orthophosphate + 5-O-(1-Carboxyvinyl)-3-phosphoshikimate (R03460, EC 2.5.1.19). Catalysed by 3-phosphoshikimate 1-carboxyvinyltransferase: aroA (M15_07280).
Step 7: 5-O-(1-Carboxyvinyl)-3-phosphoshikimate => Chorismate. 5-O-(1-Carboxyvinyl)-3-phosphoshikimate <=> Chorismate + Orthophosphate (R01714, EC 4.2.3.5). Catalysed by chorismate synthase: aroC (M15_14780).

Reaction sequence 5:
Step 1: L-Glutamate => N-Acetyl-L-glutamate. Acetyl-CoA + L-Glutamate <=> CoA + N-Acetyl-L-glutamate (R00259, EC 2.3.1.1). Catalysed by glutamate N-acetyltransferase / amino-acid N-acetyltransferase: argJ (M15_11910).
Step 2: N-Acetyl-L-glutamate => N-Acetyl-L-glutamate 5-phosphate. ATP + N-Acetyl-L-glutamate <=> ADP + N-Acetyl-L-glutamate 5-phosphate (R02649, EC 2.7.2.8). Catalysed by acetylglutamate kinase: argB (M15_11900).
Step 3: N-Acetyl-L-glutamate 5-phosphate => N-Acetyl-L-glutamate 5-semialdehyde. N-Acetyl-L-glutamate 5-semialdehyde + Orthophosphate + NADP+ <=> N-Acetyl-L-glutamate 5-phosphate + NADPH + H+ (R03443, EC 1.2.1.38). Catalysed by N-acetyl-gamma-glutamyl-phosphate reductase: argC (M15_11920).
Step 4: N-Acetyl-L-glutamate 5-semialdehyde => N-Acetylornithine. N-Acetylornithine + 2-Oxoglutarate <=> N-Acetyl-L-glutamate 5-semialdehyde + L-Glutamate (R02283, EC 2.6.1.11). Catalysed by acetylornithine/N-succinyldiaminopimelate aminotransferase: M15_11890.
Step 5: N-Acetylornithine => L-Ornithine. N-Acetylornithine + H2O <=> Acetate + L-Ornithine (R00669, EC 3.5.1.16). Catalysed by acetylornithine deacetylase: M15_02660. Alternatively: N-Acetylornithine + L-Glutamate <=> L-Ornithine + N-Acetyl-L-glutamate (R02282, EC 2.3.1.35). Catalysed by glutamate N-acetyltransferase / amino-acid N-acetyltransferase: argJ.

Reaction sequence 6:
Step 1: Glycerone phosphate <=> D-Glyceraldehyde 3-phosphate. D-Glyceraldehyde 3-phosphate <=> Glycerone phosphate (R01015, EC 5.3.1.1). Catalysed by triosephosphate isomerase (TIM): tpiA (M15_07860).
Step 2: D-Glyceraldehyde 3-phosphate <=> 3-Phospho-D-glyceroyl phosphate. D-Glyceraldehyde 3-phosphate + Orthophosphate + NAD+ <=> 3-Phospho-D-glyceroyl phosphate + NADH + H+ (R01061, EC 1.2.1.12). Catalysed by glyceraldehyde 3-phosphate dehydrogenase (phosphorylating): gap (M15_07870).
Step 3: 3-Phospho-D-glyceroyl phosphate <=> 3-Phospho-D-glycerate. ATP + 3-Phospho-D-glycerate <=> ADP + 3-Phospho-D-glyceroyl phosphate (R01512, EC 2.7.2.3). Catalysed by phosphoglycerate kinase: M15_06710.
Step 4: 3-Phospho-D-glycerate <=> 2-Phospho-D-glycerate. 2-Phospho-D-glycerate <=> 3-Phospho-D-glycerate (R01518, EC 5.4.2.12). Catalysed by 2,3-bisphosphoglycerate-independent phosphoglycerate mutase: M15_13230.
Step 5: 2-Phospho-D-glycerate <=> Phosphoenolpyruvate. 2-Phospho-D-glycerate <=> Phosphoenolpyruvate + H2O (R00658, EC 4.2.1.11). Catalysed by enolase 1/2/3: eno (M15_21350).
Step 6: Phosphoenolpyruvate => Pyruvate. ATP + Pyruvate <=> ADP + Phosphoenolpyruvate (R00200, EC 2.7.1.40). Catalysed by pyruvate kinase: pyk (M15_21500).

Reaction sequence 7:
Step 1: L-Aspartate => 4-Phospho-L-aspartate. Reaction R00480 (M15_09030, dapG), as in step 1 of reaction sequence 2.
Step 2: 4-Phospho-L-aspartate => L-Aspartate 4-semialdehyde. Reaction R02291 (M15_09020), as in step 2 of reaction sequence 2.
Step 3: L-Aspartate 4-semialdehyde => L-Homoserine. L-Homoserine + NAD+ <=> L-Aspartate 4-semialdehyde + NADH + H+ (R01773, EC 1.1.1.3). Catalysed by homoserine dehydrogenase: M15_12400. Alternatively: L-Homoserine + NADP+ <=> L-Aspartate 4-semialdehyde + NADPH + H+ (R01775, EC 1.1.1.3). Catalysed by homoserine dehydrogenase: M15_12400.
Step 4: L-Homoserine => O-Phospho-L-homoserine. ATP + L-Homoserine <=> ADP + O-Phospho-L-homoserine (R01771, EC 2.7.1.39). Catalysed by homoserine kinase: thrB (M15_09040).
Step 5: O-Phospho-L-homoserine => L-Threonine. O-Phospho-L-homoserine + H2O <=> L-Threonine + Orthophosphate (R01466, EC 4.2.3.1). Catalysed by threonine synthase: thrC (M15_09050).

Reaction sequence 8:
Step 1: D-Fructose 6-phosphate + D-Glyceraldehyde 3-phosphate <=> D-Erythrose 4-phosphate + D-Xylulose 5-phosphate (R01067, EC 2.2.1.1). Catalysed by transketolase: M15_13170, M15_13180, M15_18450, M15_18460, tkt (M15_21720).
Step 2: D-Erythrose 4-phosphate + D-Fructose 6-phosphate <=> Sedoheptulose 7-phosphate + D-Glyceraldehyde 3-phosphate. Sedoheptulose 7-phosphate + D-Glyceraldehyde 3-phosphate <=> D-Erythrose 4-phosphate + D-Fructose 6-phosphate (R08575, EC 2.2.1.2). Catalysed by transaldolase: fsa (M15_20740).
Step 3: Sedoheptulose 7-phosphate + D-Glyceraldehyde 3-phosphate <=> D-Ribose 5-phosphate + D-Xylulose 5-phosphate (R01641, EC 2.2.1.1). Catalysed by transketolase: M15_13170, M15_13180, M15_18450, M15_18460, tkt.
Step 4: D-Xylulose 5-phosphate <=> D-Ribulose 5-phosphate. D-Ribulose 5-phosphate <=> D-Xylulose 5-phosphate (R01529, EC 5.1.3.1). Catalysed by ribulose-phosphate 3-epimerase: rpe_1 (M15_02370), rpe_2 (M15_06480), rpe_3 (M15_08580).
Step 5: D-Ribulose 5-phosphate <=> D-Ribose 5-phosphate. D-Ribose 5-phosphate <=> D-Ribulose 5-phosphate (R01056, EC 5.3.1.6). Catalysed by ribose 5-phosphate isomerase B: rpiB_1 (M15_00370), rpiB_2 (M15_02280), rpiB_3 (M15_11720).

Reaction sequence 9:
Step 1: D-Ribulose 5-phosphate + Formaldehyde <=> D-arabino-Hex-3-ulose 6-phosphate (R05338, EC 4.1.2.43). Catalysed by 3-hexulose-6-phosphate synthase: M15_02490.
Step 2: D-arabino-Hex-3-ulose 6-phosphate <=> D-Fructose 6-phosphate (R05339, EC 5.3.1.27). Catalysed by 6-phospho-3-hexuloisomerase: hxlB (M15_02500).
Step 3: D-Fructose 6-phosphate <=> D-Fructose 1,6-bisphosphate. ATP + D-Fructose 6-phosphate <=> ADP + D-Fructose 1,6-bisphosphate (R00756, EC 2.7.1.11). Catalysed by ATP-dependent phosphofructokinase / diphosphate-dependent phosphofructokinase: pfp (M15_08220), M15_20790.
Step 4: D-Fructose 1,6-bisphosphate <=> D-Glyceraldehyde 3-phosphate. D-Fructose 1,6-bisphosphate <=> Glycerone phosphate + D-Glyceraldehyde 3-phosphate (R01068, EC 4.1.2.13). Catalysed by fructose-bisphosphate aldolase, class II: M15_10760, M15_10930, M15_11530, M15_21870.

Reaction sequence 10:
Step 1: 3-Phospho-D-glycerate <=> 3-Phosphonooxypyruvate. 3-Phospho-D-glycerate + NAD+ <=> 3-Phosphonooxypyruvate + NADH + H+ (R01513, EC 1.1.1.95). Catalysed by D-3-phosphoglycerate dehydrogenase / 2-oxoglutarate reductase: M15_13120, M15_16840.
Step 2: 3-Phosphonooxypyruvate <=> O-Phospho-L-serine. O-Phospho-L-serine + 2-Oxoglutarate <=> 3-Phosphonooxypyruvate + L-Glutamate (R04173, EC 2.6.1.52). Catalysed by phosphoserine aminotransferase: serC (M15_11390).
Step 3: O-Phospho-L-serine => L-Serine. O-Phospho-L-serine + H2O <=> L-Serine + Orthophosphate (R00582, EC 3.1.3.3). Catalysed by phosphoserine phosphatase: cobC (M15_00110).

Reaction sequence 11:
Step 1: L-Glutamate => L-Glutamyl 5-phosphate. ATP + L-Glutamate <=> ADP + L-Glutamyl 5-phosphate (R00239, EC 2.7.2.11). Catalysed by glutamate 5-kinase: proB (M15_12570).
Step 2: L-Glutamyl 5-phosphate => L-Glutamate 5-semialdehyde. L-Glutamate 5-semialdehyde + Orthophosphate + NADP+ <=> L-Glutamyl 5-phosphate + NADPH + H+ (R03313, EC 1.2.1.41). Catalysed by glutamate-5-semialdehyde dehydrogenase: M15_12560.
Step 3: L-Glutamate 5-semialdehyde => (S)-1-Pyrroline-5-carboxylate. L-Glutamate 5-semialdehyde <=> (S)-1-Pyrroline-5-carboxylate + H2O (R03314). Non-enzymatic.
Step 4: (S)-1-Pyrroline-5-carboxylate => L-Proline. L-Proline + NADP+ <=> (S)-1-Pyrroline-5-carboxylate + NADPH + H+ (R01251, EC 1.5.1.2). Catalysed by pyrroline-5-carboxylate reductase: proC (M15_08730).

Reaction sequence 12:
Step 1: Carbamoyl phosphate + L-Ornithine => L-Citrulline. Carbamoyl phosphate + L-Ornithine <=> Orthophosphate + L-Citrulline (R01398, EC 2.1.3.3). Catalysed by ornithine carbamoyltransferase: argF (M15_08150).
Step 2: L-Citrulline + L-Aspartate => N-(L-Arginino)succinate. ATP + L-Citrulline + L-Aspartate <=> AMP + Diphosphate + N-(L-Arginino)succinate (R01954, EC 6.3.4.5). Catalysed by argininosuccinate synthase: argG (M15_11880).
Step 3: N-(L-Arginino)succinate => L-Arginine + Fumarate. N-(L-Arginino)succinate <=> Fumarate + L-Arginine (R01086, EC 4.3.2.1). Catalysed by argininosuccinate lyase: argH (M15_11870).

Reaction sequence 13:
Step 1: L-Serine => O-Acetyl-L-serine. L-Serine + Acetyl-CoA <=> O-Acetyl-L-serine + CoA (R00586, EC 2.3.1.30). Catalysed by serine O-acetyltransferase: M15_10540.
Step 2: O-Acetyl-L-serine + Hydrogen sulfide => L-Cysteine. O-Acetyl-L-serine + Hydrogen sulfide <=> L-Cysteine + Acetate (R00897, EC 2.5.1.47). Catalysed by cysteine synthase: cysK (M15_20060).

Reaction sequence 14 (genes listed for only part of it):
Step 1: L-Aspartate => 4-Phospho-L-aspartate. Reaction R00480 (M15_09030, dapG), as in step 1 of reaction sequence 2.
Step 2: 4-Phospho-L-aspartate => L-Aspartate 4-semialdehyde. Reaction R02291 (M15_09020), as in step 2 of reaction sequence 2.
Step 3: L-Aspartate 4-semialdehyde => (2S,4S)-4-Hydroxy-2,3,4,5-tetrahydrodipicolinate. Reaction R10147 (dapA_1, hpaI, dapA_2, M15_13000, M15_13150), as in step 3 of reaction sequence 2.
Step 4: (2S,4S)-4-Hydroxy-2,3,4,5-tetrahydrodipicolinate => 2,3,4,5-Tetrahydrodipicolinate. Reaction R04198 (dapB), as in step 4 of reaction sequence 2. Alternatively: Reaction R04199 (dapB), as in step 4 of reaction sequence 2.
Step 5: 2,3,4,5-Tetrahydrodipicolinate => N-Succinyl-2-L-amino-6-oxoheptanedioate. Reaction R04365. No gene is listed for this step.
Step 6: N-Succinyl-2-L-amino-6-oxoheptanedioate => N-Succinyl-LL-2,6-diaminoheptanedioate. N-Succinyl-LL-2,6-diaminoheptanedioate + 2-Oxoglutarate <=> N-Succinyl-2-L-amino-6-oxoheptanedioate + L-Glutamate (R04475, EC 2.6.1.17). Catalysed by acetylornithine/N-succinyldiaminopimelate aminotransferase: M15_11890.
Step 7: N-Succinyl-LL-2,6-diaminoheptanedioate => LL-2,6-Diaminoheptanedioate. N-Succinyl-LL-2,6-diaminoheptanedioate + H2O <=> Succinate + LL-2,6-Diaminoheptanedioate (R02734, EC 3.5.1.18). Catalysed by succinyl-diaminopimelate desuccinylase: M15_13710.
Step 8: LL-2,6-Diaminoheptanedioate => meso-2,6-Diaminoheptanedioate. Reaction R02735 (dapF), as in step 6 of reaction sequence 2.
Step 9: meso-2,6-Diaminoheptanedioate => L-Lysine. Reaction R00451 (lysA), as in step 7 of reaction sequence 2.

Reaction sequence 15:
Step 1: Chorismate => Anthranilate. Chorismate + Ammonia <=> Anthranilate + Pyruvate + H2O (R00985, EC 4.1.3.27). Catalysed by anthranilate synthase component I: trpE (M15_21570). Alternatively: Chorismate + L-Glutamine <=> Anthranilate + Pyruvate + L-Glutamate (R00986, EC 4.1.3.27). Catalysed by anthranilate synthase component I: trpE.
Step 2: Anthranilate => N-(5-Phospho-D-ribosyl)anthranilate. N-(5-Phospho-D-ribosyl)anthranilate + Diphosphate <=> Anthranilate + 5-Phospho-alpha-D-ribose 1-diphosphate (R01073, EC 2.4.2.18). Catalysed by anthranilate phosphoribosyltransferase: trpD (M15_21590).
Step 3: N-(5-Phospho-D-ribosyl)anthranilate <=> 1-(2-Carboxyphenylamino)-1-deoxy-D-ribulose 5-phosphate (R03509, EC 5.3.1.24). Catalysed by phosphoribosylanthranilate isomerase: M15_21610.
Step 4: 1-(2-Carboxyphenylamino)-1-deoxy-D-ribulose 5-phosphate => Indoleglycerol phosphate. 1-(2-Carboxyphenylamino)-1-deoxy-D-ribulose 5-phosphate <=> Indoleglycerol phosphate + CO2 + H2O (R03508, EC 4.1.1.48). Catalysed by indole-3-glycerol phosphate synthase: trpC (M15_21600).
Step 5: Indoleglycerol phosphate => L-Tryptophan. L-Serine + Indoleglycerol phosphate <=> L-Tryptophan + D-Glyceraldehyde 3-phosphate + H2O (R02722, EC 4.2.1.20). Catalysed by tryptophan synthase alpha chain: trpA (M15_21630); tryptophan synthase beta chain: trpB (M15_21620); tryptophan synthase beta chain: M15_09650.

Reaction sequence 16:
Step 1: Chorismate <=> Prephenate (R01715, EC 5.4.99.5). Catalysed by chorismate mutase: aroH (M15_07270).
Step 2: Prephenate => 3-(4-Hydroxyphenyl)pyruvate. Prephenate + NAD+ <=> 3-(4-Hydroxyphenyl)pyruvate + CO2 + NADH + H+ (R01728, EC 1.3.1.12). Catalysed by prephenate dehydrogenase: M15_14800.
Step 3: 3-(4-Hydroxyphenyl)pyruvate => L-Tyrosine. L-Tyrosine + 2-Oxoglutarate <=> 3-(4-Hydroxyphenyl)pyruvate + L-Glutamate (R00734, EC 2.6.1.1, 2.6.1.9). Catalysed by aspartate aminotransferase: M15_19970, M15_20750; histidinol-phosphate aminotransferase: hisC.

Reaction sequence 17 (genes listed for only part of it):
Step 1: Pyruvate => (R)-2-Methylmalate. Reaction R07399. No gene is listed for this step.
Step 2: (R)-2-Methylmalate => 2-Methylmaleate. (R)-2-Methylmalate <=> 2-Methylmaleate + H2O (R03896, EC 4.2.1.35). Catalysed by 3-isopropylmalate/(R)-2-methylmalate dehydratase large subunit: leuC (M15_01090), M15_16130; 3-isopropylmalate/(R)-2-methylmalate dehydratase small subunit: leuD (M15_01080), M15_16120.
Step 3: 2-Methylmaleate => D-erythro-3-Methylmalate. 2-Methylmaleate + H2O <=> D-erythro-3-Methylmalate (R03898, EC 4.2.1.35). Catalysed by 3-isopropylmalate/(R)-2-methylmalate dehydratase large subunit: leuC, M15_16130; 3-isopropylmalate/(R)-2-methylmalate dehydratase small subunit: leuD, M15_16120.
Step 4: D-erythro-3-Methylmalate => 2-Oxobutanoate. 2-Oxobutanoate + CO2 + NADH + H+ <=> D-erythro-3-Methylmalate + NAD+ (R00994, EC 1.1.1.85). Catalysed by 3-isopropylmalate dehydrogenase: M15_00450.

Reaction sequence 18 (genes listed for only part of it):
Step 1: Oxaloacetate + Acetyl-CoA => Citrate. Citrate + CoA <=> Acetyl-CoA + H2O + Oxaloacetate (R00351, EC 2.3.3.3). Catalysed by citrate (Re)-synthase: M15_19980.
Step 2: Citrate => Isocitrate. Reaction R01325 then R01900 or R01324. No gene is listed for this step.
Step 3: Isocitrate => 2-Oxoglutarate. Isocitrate + NAD+ <=> 2-Oxoglutarate + CO2 + NADH + H+ (R00709, EC 1.1.1.41). Catalysed by isocitrate dehydrogenase (NAD+): M15_19730.

Further reactions:
  L-Homocysteine => L-Methionine. 5-Methyltetrahydrofolate + L-Homocysteine <=> Tetrahydrofolate + L-Methionine (R00946, EC 2.1.1.13). Catalysed by 5-methyltetrahydrofolate--homocysteine methyltransferase: M15_11500, M15_15940; methionine synthase / methylenetetrahydrofolate reductase (NADH): M15_19050.
  N-Acetyl-L-citrulline => L-Citrulline. N-Acetyl-L-citrulline + H2O <=> Acetate + L-Citrulline (R09107, EC 3.5.1.16). Catalysed by acetylornithine deacetylase: M15_02660.
  L-Methionine => S-Adenosyl-L-methionine. Orthophosphate + Diphosphate + S-Adenosyl-L-methionine <=> ATP + L-Methionine + H2O (R00177, EC 2.5.1.6). Catalysed by S-adenosylmethionine synthetase: metK (M15_12510).
  Phenylpyruvate => L-Phenylalanine. L-Phenylalanine + 2-Oxoglutarate <=> Phenylpyruvate + L-Glutamate (R00694, EC 2.6.1.1, 2.6.1.9). Catalysed by aspartate aminotransferase: M15_19970, M15_20750; histidinol-phosphate aminotransferase: hisC.
  D-Ribose 5-phosphate => 5-Phospho-alpha-D-ribose 1-diphosphate. ATP + D-Ribose 5-phosphate <=> AMP + 5-Phospho-alpha-D-ribose 1-diphosphate (R01049, EC 2.7.6.1). Catalysed by ribose-phosphate pyrophosphokinase: M15_21250.
  3-Methyl-2-oxobutanoic acid => alpha-Isopropylmalate. alpha-Isopropylmalate + CoA <=> Acetyl-CoA + 3-Methyl-2-oxobutanoic acid + H2O (R01213, EC 2.3.3.13). Catalysed by 2-isopropylmalate synthase: M15_01100, cimA (M15_12970).
  alpha-Isopropylmalate => (2R,3S)-3-Isopropylmalate. (2R,3S)-3-Isopropylmalate <=> alpha-Isopropylmalate (R10170, EC 4.2.1.33). Catalysed by 3-isopropylmalate/(R)-2-methylmalate dehydratase large subunit: leuC, M15_16130; 3-isopropylmalate/(R)-2-methylmalate dehydratase small subunit: leuD, M15_16120.
  (2R,3S)-3-Isopropylmalate => 4-Methyl-2-oxopentanoate. (2R,3S)-3-Isopropylmalate + NAD+ <=> 4-Methyl-2-oxopentanoate + CO2 + NADH + H+ (R10052, EC 1.1.1.85). Catalysed by 3-isopropylmalate dehydrogenase: M15_00450.
  L-Aspartate <=> Oxaloacetate. L-Aspartate + 2-Oxoglutarate <=> Oxaloacetate + L-Glutamate (R00355, EC 2.6.1.1). Catalysed by aspartate aminotransferase: M15_19970, M15_20750.
  L-Aspartate => L-Asparagine. ATP + L-Aspartate + L-Glutamine + H2O <=> AMP + Diphosphate + L-Asparagine + L-Glutamate (R00578, EC 6.3.5.4). Catalysed by asparagine synthase (glutamine-hydrolysing): M15_20170.
  L-Glutamate => L-Glutamine. ATP + L-Glutamate + Ammonia <=> ADP + Orthophosphate + L-Glutamine (R00253, EC 6.3.1.2). Catalysed by glutamine synthetase: glnA (M15_11860).
  L-Glutamine => L-Glutamate. 2 L-Glutamate + NADP+ <=> L-Glutamine + 2-Oxoglutarate + NADPH + H+ (R00114, EC 1.4.1.13). Catalysed by glutamate synthase (NADPH) small chain: gltA_1 (M15_10870), gltA_2 (M15_11030).
  L-Threonine <=> Glycine. L-Threonine <=> Glycine + Acetaldehyde (R00751, EC 4.1.2.48). Catalysed by threonine aldolase: ltaE_1 (M15_04070), ltaE_2 (M15_16410).
  Glycine <=> L-Serine. 5,10-Methylenetetrahydrofolate + Glycine + H2O <=> Tetrahydrofolate + L-Serine (R00945, EC 2.1.2.1). Catalysed by glycine hydroxymethyltransferase: M15_16110.
  D-Fructose 6-phosphate <=> D-Fructose 1,6-bisphosphate. ADP + D-Fructose 6-phosphate <=> AMP + D-Fructose 1,6-bisphosphate (R05805, EC 2.7.1.146). Catalysed by ADP-dependent phosphofructokinase/glucokinase: M15_21860.
  (S)-1-Pyrroline-5-carboxylate => L-Proline. L-Proline + NAD+ <=> (S)-1-Pyrroline-5-carboxylate + NADH + H+ (R01248, EC 1.5.1.2). Catalysed by pyrroline-5-carboxylate reductase: proC.
  O-Phospho-L-serine => L-Cysteine. O-Phospho-L-serine + Hydrogen sulfide <=> L-Cysteine + Orthophosphate (R07274, EC 2.5.1.47). Catalysed by cysteine synthase: cysK.
  L-Histidinol => L-Histidine. L-Histidinol + 2 NAD+ + H2O <=> L-Histidine + 2 NADH + 2 H+ (R01158, EC 1.1.1.23). Catalysed by histidinol dehydrogenase: hisD.
  L-Leucine <=> 4-Methyl-2-oxopentanoate. L-Leucine + 2-Oxoglutarate <=> 4-Methyl-2-oxopentanoate + L-Glutamate (R01090, EC 2.6.1.42). Catalysed by branched-chain amino acid aminotransferase: ilvE.

This pathway is Biosynthesis of amino acids - Atrimonas thermophila.
KEGG pathway atho01230
Class: Pathway map

This map presents a modular architecture of the biosynthesis pathways of twenty amino acids, which may be viewed as consisting of the core part and its extensions. The core part is the KEGG module for conversion of three-carbon compounds from glyceraldehyde-3P to pyruvate, together with the pathways around serine and glycine. This KEGG module is the most conserved one in the KEGG MODULE database and is found in almost all the completely sequenced genomes. The extensions are the pathways containing the reaction modules RM001, RM033, RM032, and RM002 for biosynthesis of branched-chain amino acids (left) and basic amino acids (bottom), and the pathways for biosynthesis of histidine and aromatic amino acids (top right). It is interesting to note that the so-called essential amino acids that cannot be synthesized in human and other organisms generally appear in these extensions. Furthermore, the bottom extension of basic amino acids appears to be most divergent containing multiple pathways for lysine biosynthesis and multiple gene sets for arginine biosynthesis.

Modules complete in this genome:
  Lysine biosynthesis, DAP aminotransferase pathway, aspartate => lysine (M00527)
  Valine/isoleucine biosynthesis, pyruvate => valine / 2-oxobutanoate => isoleucine (M00019)
  Serine biosynthesis, glycerate-3P => serine (M00020)
  Cysteine biosynthesis, serine => cysteine (M00021)
  Shikimate pathway, phosphoenolpyruvate + erythrose-4P => chorismate (M00022)
  Histidine biosynthesis, PRPP => histidine (M00026)
  Ornithine biosynthesis, glutamate => ornithine (M00028)
  Formaldehyde assimilation, ribulose monophosphate pathway (M00345)
  Glycolysis, core module involving three-carbon compounds (M00002)
  PRPP biosynthesis, ribose-5P => PRPP (M00005)
  Pentose phosphate pathway, non-oxidative phase, fructose-6P => ribose-5P (M00007)
  Proline biosynthesis, glutamate => proline (M00015)
  Threonine biosynthesis, aspartate => homoserine => threonine (M00018)
  Leucine biosynthesis, 2-oxoisovalerate => 2-oxoisocaproate (M00432)
  Arginine biosynthesis, ornithine => arginine (M00844)
